# Carbon fixation in photosynthetic organisms - Streptomyces sp. WP-1
KEGG pathway strw00710
Organism: Streptomyces sp. WP-1 (Prokaryotes > Bacteria > Actinomycetota > Streptomyces)
The steps and any description are KEGG's general ones. This genome's genes are matched to them by orthology.
Only part of this genome's gene assignments is listed here.
Class: Metabolism > Energy metabolism

Reductive pentose phosphate cycle (Calvin cycle) (module M00165, partly present)
(1) CO2 + D-Ribulose 1,5-bisphosphate => 3-Phospho-D-glycerate. Reaction R00024.
(2) 3-Phospho-D-glycerate => 3-Phospho-D-glyceroyl phosphate. Reaction R01512.
(3) 3-Phospho-D-glyceroyl phosphate => D-Glyceraldehyde 3-phosphate. Reaction R01061 or R01063.
(4) D-Glyceraldehyde 3-phosphate <=> Glycerone phosphate (R01015, EC 5.3.1.1). Catalysed by triosephosphate isomerase (TIM): tpiA (QHG49_26525).
(5) D-Glyceraldehyde 3-phosphate + Glycerone phosphate => D-Fructose 1,6-bisphosphate. Reaction R01068.
(6) D-Fructose 1,6-bisphosphate => D-Fructose 6-phosphate. D-Fructose 1,6-bisphosphate + H2O <=> D-Fructose 6-phosphate + Orthophosphate (R00762, EC 3.1.3.11). Catalysed by fructose-1,6-bisphosphatase II: glpX (QHG49_13190).
(7) D-Fructose 6-phosphate + D-Glyceraldehyde 3-phosphate <=> D-Erythrose 4-phosphate + D-Xylulose 5-phosphate (R01067, EC 2.2.1.1). Catalysed by transketolase: tkt (QHG49_06365).
(8) D-Erythrose 4-phosphate + Glycerone phosphate => Sedoheptulose 1,7-bisphosphate. Reaction R01829.
(9) From the product of step 7: D-Erythrose 4-phosphate + D-Fructose 6-phosphate => Sedoheptulose 7-phosphate + D-Glyceraldehyde 3-phosphate. Sedoheptulose 7-phosphate + D-Glyceraldehyde 3-phosphate <=> D-Erythrose 4-phosphate + D-Fructose 6-phosphate (R08575, EC 2.2.1.2). Catalysed by transaldolase: tal (QHG49_06370), tal (QHG49_26570).
(10) From the product of step 8: Sedoheptulose 1,7-bisphosphate => Sedoheptulose 7-phosphate. Reaction R01845.
(11) Sedoheptulose 7-phosphate + D-Glyceraldehyde 3-phosphate <=> D-Ribose 5-phosphate + D-Xylulose 5-phosphate (R01641, EC 2.2.1.1). Catalysed by transketolase: tkt.
(12) D-Ribose 5-phosphate <=> D-Ribulose 5-phosphate (R01056, EC 5.3.1.6). Catalysed by ribose 5-phosphate isomerase B: QHG49_23110.
(13) From the product of step 11: D-Xylulose 5-phosphate => D-Ribulose 5-phosphate. D-Ribulose 5-phosphate <=> D-Xylulose 5-phosphate (R01529, EC 5.1.3.1). Catalysed by ribulose-phosphate 3-epimerase: rpe (QHG49_28865).
(14) D-Ribulose 5-phosphate => D-Ribulose 1,5-bisphosphate. Reaction R01523.

C4-dicarboxylic acid cycle, NADP - malic enzyme type (module M00172, partly present)
(1) Phosphoenolpyruvate => Oxaloacetate. Orthophosphate + Oxaloacetate <=> H2O + Phosphoenolpyruvate + CO2 (R00345, EC 4.1.1.31). Catalysed by phosphoenolpyruvate carboxylase: ppc (QHG49_20650).
(2) Oxaloacetate => (S)-Malate. Reaction R00343.
(3) (S)-Malate <=> Pyruvate + CO2. Reaction R00216.
(4) Pyruvate => Phosphoenolpyruvate. ATP + Pyruvate + Orthophosphate <=> AMP + Phosphoenolpyruvate + Diphosphate (R00206, EC 2.7.9.1). Catalysed by pyruvate, orthophosphate dikinase: ppdK (QHG49_23790).
